28091.9 (emmamglass/Bacterial_Pathogens_GENRE_Database): Cyanoamino acid metabolism
Organism: Neisseria weaveri
4 reactions and 2 genes.
The model file names no subsystems; reactions are grouped by the subsystem or pathway that their identifiers have in BiGG, VMH, KEGG or MetaCyc, so a group may be only a fragment of its pathway.
The model names genes by KEGG entries, such as lxy:O159_27230. These are probably homologs, not this organism's own genes.

1. (R)-Prunasin beta-D-glucohydrolase (rxn15343_c), EC 3.2.1.118
   H2O + (R)-Prunasin <-> Mandelonitrile + ALPHA-D-GLUCOSE  (cytosol)
   Genes: lxy:O159_27230

2. amygdalin beta-glucosidase (rxn15387_c), EC 3.2.1.117
   (R)-Prunasin + ALPHA-D-GLUCOSE <-> (R)-Amygdalin + H2O  (cytosol)
   Genes: lxy:O159_27230

3. alpha-Aminopropiononitrile aminohydrolase (rxn15410_c), EC 3.5.5.1
   alpha-Aminopropiononitrile + 2 H2O + H+ <-> NH3 + D-Alanine  (cytosol)
   Genes: dar:Daro_3329

4. gamma-Amino-gamma-cyanobutanoate aminohydrolase (rxn15274_c), EC 3.5.5.1
   4-Amino-4-cyanobutanoic acid + 2 H2O <-> NH3 + D-Glutamate  (cytosol)
   Genes: dar:Daro_3329

Genes: lxy:O159_27230, dar:Daro_3329